Pathway: Sulfur cycle - Sulfurisphaera tokodaii
KEGG pathway sto01320
Organism: Sulfurisphaera tokodaii (Prokaryotes > Archaea > Thermoproteota > Sulfurisphaera)
Projected from a reference pathway through KEGG orthologs, so not all of it need apply to this organism.
Class: Pathway map

Sulfur is one of the six most common chemical elements CHNOPS that constitute living organisms. This map shows a biogeochemical cycle of sulfur compounds and how different microorganisms are responsible for chemical transformations under different environments including atmospheric, hydrospheric and lithospheric environments. Details of chemical reactions and responsible enzymes are shown in map00920 for Sulfur metabolism. Here chemical transformations are represented by KEGG modules, including sulfur reduction from elemental sulfur to hydrogen sulfide by sulfur-reducing bacteria and archaea, sulfide oxidation from hydrogen sulfide to elemental sulfur by sulfur-oxidizing phototrophs, sulfur oxidataion from thiosulfate to sulfate by sulfur-oxidizing chemotrophs, dissimilatory sulfate reduction by sulfate-reducing bacteria and archaea, and assimilatory sulfate reduction by both prokaryotes and eukaryotes excluding animals.

Reactions:
* Sulfate => Adenylyl sulfate. ATP + Sulfate <=> Diphosphate + Adenylyl sulfate (R00529, EC 2.7.7.4). Catalysed by sulfate adenylyltransferase: sat (STK_25680).
* 3'-Phosphoadenylyl sulfate => Sulfite. Thioredoxin + 3'-Phosphoadenylyl sulfate <=> Thioredoxin disulfide + Sulfite + Adenosine 3',5'-bisphosphate (R02021, EC 1.8.4.8). Catalysed by phosphoadenosine phosphosulfate reductase: cysH (STK_25670).
* Tetrathionate => Sulfur + Thiosulfate + Sulfate. Tetrathionate + H2O <=> Thiosulfate + Sulfur + Sulfate + H+ (R13400, EC 3.12.1.-). Catalysed by tetrathionate hydrolase: STK_11640.
* Links Hydrogen sulfide and Sulfur. Hydrogen sulfide + NAD+ <=> Sulfur + NADH + H+ (R10419, EC 1.8.1.18). Catalysed by CoA-dependent NAD(P)H sulfur oxidoreductase: nox (STK_22470).
* Links Sulfur and Sulfite + Hydrogen sulfide. 4 Sulfur + 4 H2O + Oxygen <=> 2 Hydrogen sulfide + 2 Sulfite (R07365, EC 1.13.11.55). Catalysed by sulfur oxygenase/reductase: sor (STK_11270).
* Links Hydrogen sulfide and Sulfur. Hydrogen sulfide + NADP+ <=> Sulfur + NADPH + H+ (R10438, EC 1.8.1.18). Catalysed by CoA-dependent NAD(P)H sulfur oxidoreductase: nox.

Other genes on the map:
* doxA (STK_18560): thiosulphate--quinone oxidoreducatase subunit DoxA [K16936; EC 1.8.5.2]
* STK_08750: thiosulfate dehydrogenase (quinone) large subunit [K16937; EC 1.8.5.2]
* doxD (STK_18550): thiosulphate--quinone oxidoreducatase subunit DoxD [K16937; EC 1.8.5.2]

Modules complete in this genome:
* Sulfur oxidation, tetrathionate intermediate (S4I) pathway, thiosulfate => sulfur + sulfate + thiosulfate (M00984)
* Sulfur reduction, sulfur => sulfide (M00986)
